Transport, Inner Membrane in Treponema succinifaciens DSM 2489
Subsystem of KBase model GCF_000195275.1, a genome-scale metabolic model of Treponema succinifaciens DSM 2489. It holds 28 reactions and 20 genes.
The model file names no subsystems; reactions are grouped by the subsystem or pathway that their identifiers have in BiGG, VMH, KEGG or MetaCyc, so a group may be only a fragment of its pathway.

reaction | equation | compartment | EC | gene rule | PMID
rxn05156_c0: ornithine transport via ABC system | H2O [cytosol] + ATP [cytosol] + Ornithine [extracellular space] => ADP [cytosol] + Phosphate [cytosol] + Ornithine [cytosol] + H+ [cytosol] | several | 3.6.3.21 | TRESU_RS10425 | -
rxn05162_c0: D-galactose transport via ABC system | H2O [cytosol] + ATP [cytosol] + Galactose [extracellular space] => ADP [cytosol] + Phosphate [cytosol] + H+ [cytosol] + Galactose [cytosol] | several | - | TRESU_RS06960 and TRESU_RS06965 | -
rxn05569_c0: D-glucosamine transport via PEP:Pyr PTS | Phosphoenolpyruvate [cytosol] + GLUM [extracellular space] <=> Pyruvate [cytosol] + D-Glucosamine phosphate [cytosol] | several | - | ptsP | -
rxn05560_c0: D-fructose transport via PEP:Pyr PTS | Phosphoenolpyruvate [cytosol] + D-Fructose [extracellular space] <=> Pyruvate [cytosol] + D-fructose-1-phosphate [cytosol] | several | - | ptsP | -
rxn05617_c0: mannitol transport via PEP:Pyr PTS | Phosphoenolpyruvate [cytosol] + D-Mannitol [extracellular space] <=> Pyruvate [cytosol] + D-mannitol-1-phosphate [cytosol] | several | - | ptsP | -
rxn05607_c0: maltose transport via PEP:Pyr PTS | Phosphoenolpyruvate [cytosol] + Maltose [extracellular space] <=> Pyruvate [cytosol] + maltose-6-phosphate [cytosol] | several | - | ptsP | -
rxn05655_c0: sucrose transport via PEP:Pyr PTS | Phosphoenolpyruvate [cytosol] + Sucrose [extracellular space] <=> Pyruvate [cytosol] + 6-Phosphosucrose [cytosol] | several | - | ptsP | -
rxn05567_c0: Galactitol transport via PEP:Pyr PTS | Phosphoenolpyruvate [cytosol] + Dulcose [extracellular space] <=> Pyruvate [cytosol] + Galactitol 1-phosphate [cytosol] | several | - | ptsP | -
rxn05485_c0: N-Acetyl-D-glucosamine transport via PEP:Pyr PTS | Phosphoenolpyruvate [cytosol] + N-Acetyl-D-glucosamine [extracellular space] <=> Pyruvate [cytosol] + N-Acetyl-D-glucosamine 6-phosphate [cytosol] | several | - | ptsP | -
rxn05501_c0: arbutin transport via PEP:Pyr PTS | Phosphoenolpyruvate [cytosol] + Ursin [extracellular space] <=> Pyruvate [cytosol] + Arbutin-6P [cytosol] | several | - | ptsP | -
rxn10184_c0: D-sorbitol transport via PEP:Pyr PTS | Phosphoenolpyruvate [cytosol] + Sorbitol [extracellular space] <=> Pyruvate [cytosol] + Sorbitol 6-phosphate [cytosol] | several | - | ptsP | -
rxn05610_c0: D-mannose transport via PEP:Pyr PTS | Phosphoenolpyruvate [cytosol] + D-Mannose [extracellular space] <=> Pyruvate [cytosol] + D-mannose-6-phosphate [cytosol] | several | - | ptsP | -
rxn05226_c0: D-glucose transport via PEP:Pyr PTS | D-Glucose [extracellular space] + Phosphoenolpyruvate [cytosol] <=> Pyruvate [cytosol] + D-glucose-6-phosphate [cytosol] | several | - | ptsP | -
rxn02005_c0: trehalose transport via PEP:Pyr PTS | Phosphoenolpyruvate [cytosol] + TRHL [extracellular space] <=> Pyruvate [cytosol] + Trehalose 6-phosphate [cytosol] | several | - | ptsP | -
rxn05161_c0: nonpolar-amino-acid-transporting ATPase | H2O [cytosol] + ATP [cytosol] + L-Leucine [extracellular space] => ADP [cytosol] + Phosphate [cytosol] + H+ [cytosol] + L-Leucine [cytosol] | several | 3.6.3.22 | TRESU_RS12390 or TRESU_RS12410 or TRESU_RS12400 or TRESU_RS12395 or TRESU_RS12405 | -
rxn05219_c0: nonpolar-amino-acid-transporting ATPase | H2O [cytosol] + ATP [cytosol] + L-Methionine [extracellular space] => ADP [cytosol] + Phosphate [cytosol] + L-Methionine [cytosol] + H+ [cytosol] | several | 3.6.3.22 | TRESU_RS12800 and TRESU_RS12905 | -
rxn05175_c0: spermidine transport via ABC system | H2O [cytosol] + ATP [cytosol] + Spermidine [extracellular space] => ADP [cytosol] + Phosphate [cytosol] + H+ [cytosol] + Spermidine [cytosol] | several | 3.6.3.31 | TRESU_RS10720 and TRESU_RS10705 and TRESU_RS10710 and TRESU_RS10715 | -
rxn05183_c0: D-methionine transport via ABC system | H2O [cytosol] + ATP [cytosol] + D-Methionine [extracellular space] => ADP [cytosol] + Phosphate [cytosol] + H+ [cytosol] + D-Methionine [cytosol] | several | 7.4.2.j | TRESU_RS12800 and TRESU_RS12905 | -
rxn05151_c0: ATP phosphohydrolase (polar-amino-acid-importing) | H2O [cytosol] + ATP [cytosol] + L-Lysine [extracellular space] => ADP [cytosol] + Phosphate [cytosol] + L-Lysine [cytosol] + H+ [cytosol] | several | 3.6.3.21 | TRESU_RS10425 | -
rxn05163_c0: putrescine transport via ABC system | H2O [cytosol] + ATP [cytosol] + Putrescine [extracellular space] => ADP [cytosol] + Phosphate [cytosol] + H+ [cytosol] + Putrescine [cytosol] | several | 3.6.3.31 | TRESU_RS10720 and TRESU_RS10705 and TRESU_RS10710 and TRESU_RS10715 | -
rxn05173_c0: L-arabinose transport via ABC system | H2O [cytosol] + ATP [cytosol] + L-Arabinose [extracellular space] => ADP [cytosol] + Phosphate [cytosol] + H+ [cytosol] + L-Arabinose [cytosol] | several | - | TRESU_RS12750 or TRESU_RS09460 or mmsA | -
rxn05608_c0: ATP phosphohydrolase (disaccharide-importing) | H2O [cytosol] + ATP [cytosol] + Amylotriose [extracellular space] => ADP [cytosol] + Phosphate [cytosol] + H+ [cytosol] + Amylotriose [cytosol] | several | 3.6.3.18 | TRESU_RS11175 and TRESU_RS09460 and TRESU_RS11165 | -
rxn05170_c0: Maltose-ABC transport | H2O [cytosol] + ATP [cytosol] + Maltose [extracellular space] => ADP [cytosol] + Phosphate [cytosol] + H+ [cytosol] + Maltose [cytosol] | several | 3.6.3.18, 3.6.3.19, 3.A.1.1.- | TRESU_RS09460 or TRESU_RS12750 or TRESU_RS09460 or (TRESU_RS11175 and TRESU_RS11165) | -
rxn10174_c0: maltohexaose transport via ABC system | H2O [cytosol] + ATP [cytosol] + Maltohexaose [extracellular space] => ADP [cytosol] + Phosphate [cytosol] + H+ [cytosol] + Maltohexaose [cytosol] | several | - | TRESU_RS11165 or TRESU_RS09460 or TRESU_RS11175 | -
rxn05179_c0: nonpolar-amino-acid-transporting ATPase | H2O [cytosol] + ATP [cytosol] + L-Isoleucine [extracellular space] => ADP [cytosol] + Phosphate [cytosol] + H+ [cytosol] + L-Isoleucine [cytosol] | several | 3.6.3.22 | TRESU_RS12390 or TRESU_RS12410 or TRESU_RS12400 or TRESU_RS12395 or TRESU_RS12405 | -
rxn05168_c0: nonpolar-amino-acid-transporting ATPase | H2O [cytosol] + ATP [cytosol] + L-Valine [extracellular space] => ADP [cytosol] + Phosphate [cytosol] + H+ [cytosol] + L-Valine [cytosol] | several | 3.6.3.22 | TRESU_RS12390 or TRESU_RS12410 or TRESU_RS12400 or TRESU_RS12395 or TRESU_RS12405 | -
rxn05147_c0: D-Glucose-ABC transport | H2O [cytosol] + ATP [cytosol] + D-Glucose [extracellular space] => ADP [cytosol] + Phosphate [cytosol] + D-Glucose [cytosol] + H+ [cytosol] | several | 7.5.2.- | TRESU_RS12750 or TRESU_RS09460 | -
rxn05618_c0: manganese transport in via proton symport | Mn2+ [extracellular space] + H+ [extracellular space] => Mn2+ [cytosol] + H+ [cytosol] | several | 2.A.55.-.- | - | -